One subsystem of E. coli iJR904 (bioasp/meneco-pp), a genome-scale metabolic model of an organism or community that the file does not name: 248 reactions (part 2 of 2).
The model file names no subsystems; reactions are grouped by the subsystem or pathway that their identifiers have in BiGG, VMH, KEGG or MetaCyc, so a group may be only a fragment of its pathway.

125. 2-acyl-glycerophospho-glycerol acyltransferase (n-C18:1)
   2-Acyl-sn-glycero-3-phosphoglycerol (n-C18:1) + ATP C10H12N5O13P3 + Octadecenoate (n-C18:1) -> Diphosphate + Phosphatidylglycerol (dioctadec-11-enoyl, n-C18:1) + AMP C10H12N5O7P  (cytosol)

126. Apolipoprotein N-acyltransferase (phosphatidylethanolamine, periplasm)
   Applipoprotein + Phosphatidylethanolamine (dihexadecanoyl, n-C16:0) -> 2-Acyl-sn-glycero-3-phosphoethanolamine (n-C16:0) + Lipoprotein  (periplasm)

127. Aldose reductase (acetol)
   Acetol cytosol + H+ + Nicotinamide adenine dinucleotide - reduced -> Nicotinamide adenine dinucleotide + (R)-Propane-1,2-diol  (cytosol)

128. Glycerophosphodiester phosphodiesterase (Glycerophosphocholine), EC 3.1.4.2, 3.1.4.46
   Sn-Glycero-3-phosphocholine + H2O -> Choline C5H14NO + H+ + Glycerol 3-phosphate  (cytosol)

129. Glycerophosphodiester phosphodiesterase (Glycerophosphocholine), EC 3.1.4.2, 3.1.4.46
   Sn-Glycero-3-phosphocholine + H2O -> Glycerol 3-phosphate + Choline C5H14NO + H+  (periplasm)

130. Glycerophosphodiester phosphodiesterase (Glycerophosphoserine), EC 3.1.4.46
   Glycerophosphoserine + H2O -> H+ + ser-L + Glycerol 3-phosphate  (cytosol)

131. Glycerophosphodiester phosphodiesterase (Glycerophosphoserine), EC 3.1.4.46
   Glycerophosphoserine + H2O -> Glycerol 3-phosphate + ser-L + H+  (periplasm)

132. Glycerophosphodiester phosphodiesterase (Glycerophosphoinositol), EC 3.1.4.44
   Sn-Glycero-3-phospho-1-inositol + H2O -> H+ + Myo-Inositol + Glycerol 3-phosphate  (cytosol)

133. Glycerophosphodiester phosphodiesterase (Glycerophosphoinositol), EC 3.1.4.44
   Sn-Glycero-3-phospho-1-inositol + H2O -> Glycerol 3-phosphate + Myo-Inositol + H+  (periplasm)

134. Lysophospholipase L2 (2-acylglycerophosphotidate, n-C12:0), EC 3.1.1.5
   2-dodecanoyl-sn-glycerol 3-phosphate + H2O -> Dodecanoate (n-C12:0) + 2 H+ + Glycerol 3-phosphate  (cytosol)

135. Lysophospholipase L2 (2-acylglycerophosphotidate, n-C14:0), EC 3.1.1.5
   2-tetradecanoyl-sn-glycerol 3-phosphate + H2O -> 2 H+ + Tetradecanoate (n-C14:0) + Glycerol 3-phosphate  (cytosol)

136. Lysophospholipase L2 (2-acylglycerophosphotidate, n-C14:1), EC 3.1.1.5
   2-tetradec-7-enoyl-sn-glycerol 3-phosphate + H2O -> 2 H+ + Tetradecenoate (n-C14:1) + Glycerol 3-phosphate  (cytosol)

137. Lysophospholipase L2 (2-acylglycerophosphotidate, n-C16:0), EC 3.1.1.5
   2-hexadecanoyl-sn-glycerol 3-phosphate + H2O -> 2 H+ + Hexadecanoate (n-C16:0) + Glycerol 3-phosphate  (cytosol)

138. Lysophospholipase L2 (2-acylglycerophosphotidate, n-C16:1)
   2-hexadec-9-enoyl-sn-glycerol 3-phosphate + H2O -> 2 H+ + Hexadecenoate (n-C16:1) + Glycerol 3-phosphate  (cytosol)

139. Lysophospholipase L2 (2-acylglycerophosphotidate, n-C18:0), EC 3.1.1.5
   2-octadecanoyl-sn-glycerol 3-phosphate + H2O -> 2 H+ + Octadecanoate (n-C18:0) + Glycerol 3-phosphate  (cytosol)

140. Lysophospholipase L2 (2-acylglycerophosphotidate, n-C18:1)
   2-octadec-11-enoyl-sn-glycerol 3-phosphate + H2O -> 2 H+ + Octadecenoate (n-C18:1) + Glycerol 3-phosphate  (cytosol)

141. Lysophospholipase L2 (2-acylglycerophosphoethanolamine, n-C12:0)
   2-Acyl-sn-glycero-3-phosphoethanolamine (n-C12:0) + H2O -> Sn-Glycero-3-phosphoethanolamine + Dodecanoate (n-C12:0) + H+  (cytosol)

142. Lysophospholipase L2 (2-acylglycerophosphoethanolamine, n-C14:0)
   2-Acyl-sn-glycero-3-phosphoethanolamine (n-C14:0) + H2O -> Sn-Glycero-3-phosphoethanolamine + H+ + Tetradecanoate (n-C14:0)  (cytosol)

143. Lysophospholipase L2 (2-acylglycerophosphoethanolamine, n-C14:1)
   2-Acyl-sn-glycero-3-phosphoethanolamine (n-C14:1) + H2O -> Sn-Glycero-3-phosphoethanolamine + H+ + Tetradecenoate (n-C14:1)  (cytosol)

144. Lysophospholipase L2 (2-acylglycerophosphoethanolamine, n-C16:0), EC 3.1.1.5
   2-Acyl-sn-glycero-3-phosphoethanolamine (n-C16:0) + H2O -> Sn-Glycero-3-phosphoethanolamine + H+ + Hexadecanoate (n-C16:0)  (cytosol)

145. Lysophospholipase L2 (2-acylglycerophosphoethanolamine, n-C16:1)
   2-Acyl-sn-glycero-3-phosphoethanolamine (n-C16:1) + H2O -> Sn-Glycero-3-phosphoethanolamine + H+ + Hexadecenoate (n-C16:1)  (cytosol)

146. Lysophospholipase L2 (2-acylglycerophosphoethanolamine, n-C18:0), EC 3.1.1.5
   2-Acyl-sn-glycero-3-phosphoethanolamine (n-C18:0) + H2O -> Sn-Glycero-3-phosphoethanolamine + H+ + Octadecanoate (n-C18:0)  (cytosol)

147. Lysophospholipase L2 (2-acylglycerophosphoethanolamine, n-C18:1)
   2-Acyl-sn-glycero-3-phosphoethanolamine (n-C18:1) + H2O -> Sn-Glycero-3-phosphoethanolamine + H+ + Octadecenoate (n-C18:1)  (cytosol)

148. Lysophospholipase L2 (2-acylglycerophosphoglycerol, n-C12:0)
   2-Acyl-sn-glycero-3-phosphoglycerol (n-C12:0) + H2O -> Dodecanoate (n-C12:0) + H+ + Glycerophosphoglycerol  (cytosol)

149. Lysophospholipase L2 (2-acylglycerophosphoglycerol, n-C14:0)
   2-Acyl-sn-glycero-3-phosphoglycerol (n-C14:0) + H2O -> H+ + Glycerophosphoglycerol + Tetradecanoate (n-C14:0)  (cytosol)

150. Lysophospholipase L2 (2-acylglycerophosphoglycerol, n-C14:1)
   2-Acyl-sn-glycero-3-phosphoglycerol (n-C14:1) + H2O -> H+ + Glycerophosphoglycerol + Tetradecenoate (n-C14:1)  (cytosol)

151. Lysophospholipase L2 (2-acylglycerophosphoglycerol, n-C16:0)
   2-Acyl-sn-glycero-3-phosphoglycerol (n-C16:0) + H2O -> H+ + Glycerophosphoglycerol + Hexadecanoate (n-C16:0)  (cytosol)

152. Lysophospholipase L2 (2-acylglycerophosphoglycerol, n-C16:1)
   2-Acyl-sn-glycero-3-phosphoglycerol (n-C16:1) + H2O -> H+ + Hexadecenoate (n-C16:1) + Glycerophosphoglycerol  (cytosol)

153. Lysophospholipase L2 (2-acylglycerophosphoglycerol, n-C18:0)
   2-Acyl-sn-glycero-3-phosphoglycerol (n-C18:0) + H2O -> H+ + Octadecanoate (n-C18:0) + Glycerophosphoglycerol  (cytosol)

154. Lysophospholipase L2 (2-acylglycerophosphoglycerol, n-C18:1)
   2-Acyl-sn-glycero-3-phosphoglycerol (n-C18:1) + H2O -> H+ + Glycerophosphoglycerol + Octadecenoate (n-C18:1)  (cytosol)

155. Phosphatidylglycerol phosphate phosphatase (periplasm, n-C14:0), EC 3.1.3.27
   H2O + Phosphatidylglycerophosphate (didodecanoyl, n-C12:0) -> Phosphatidylglycerol (didodecanoyl, n-C12:0) + Phosphate  (periplasm)

156. Cardiolipin synthase (periplasmic, n-C12:0)
   2 Phosphatidylglycerol (didodecanoyl, n-C12:0) <-> Glycerol + Cardiolipin (tetradodecanoyl, n-C12:0)  (periplasm)

157. Cardiolipin hydrolase (periplasm, n-C12:0)
   Cardiolipin (tetradodecanoyl, n-C12:0) + H2O -> Phosphatidylglycerol (didodecanoyl, n-C12:0) + 1,2-didodecanoyl-sn-glycerol 3-phosphate + H+  (periplasm)

158. Phosphatidate phosphatase (periplasmic, n-C12:0)
   H2O + 1,2-didodecanoyl-sn-glycerol 3-phosphate -> 1,2-Diacyl-sn-glycerol (didodecanoyl, n-C12:0) + Phosphate  (periplasm)

159. Phospholipase A1 (phosphatidate, n-C12:0) (periplasm), EC 3.1.1.32
   H2O + 1,2-didodecanoyl-sn-glycerol 3-phosphate -> Dodecanoate (n-C12:0) + 2-dodecanoyl-sn-glycerol 3-phosphate  (periplasm)

160. Phospholipase A2 (phosphatidate, n-C12:0) (periplasm), EC 3.1.1.4
   H2O + 1,2-didodecanoyl-sn-glycerol 3-phosphate -> Dodecanoate (n-C12:0) + 1-dodecanoyl-sn-glycerol 3-phosphate + H+  (periplasm)

161. Lysophospholipase L1 (2-acylglycerophosphotidate, n-C12:0) (periplasm), EC 3.1.1.5
   1-dodecanoyl-sn-glycerol 3-phosphate + H2O -> Glycerol 3-phosphate + Dodecanoate (n-C12:0) + H+  (periplasm)

162. Phospholipase A1 (phosphatidylglycerol, n-C12:0) (periplasm)
   H2O + Phosphatidylglycerol (didodecanoyl, n-C12:0) -> Dodecanoate (n-C12:0) + H+ + 2-Acyl-sn-glycero-3-phosphoglycerol (n-C12:0)  (periplasm)

163. Phospholipase A2 (phosphatidylglycerol, n-C12:0) (periplasm)
   H2O + Phosphatidylglycerol (didodecanoyl, n-C12:0) -> 1-Acyl-sn-glycero-3-phosphoglycerol (n-C12:0) + Dodecanoate (n-C12:0) + H+  (periplasm)

164. Lysophospholipase L1 (2-acylglycerophosphoglycerol, n-C12:0) (periplasm)
   1-Acyl-sn-glycero-3-phosphoglycerol (n-C12:0) + H2O -> Dodecanoate (n-C12:0) + H+ + Glycerophosphoglycerol  (periplasm)

165. Glycerophosphodiester phosphodiesterase (Glycerophosphoglycerol), EC 3.1.4.46
   Glycerophosphoglycerol + H2O -> Glycerol 3-phosphate + Glycerol + H+  (periplasm)

166. Cardiolipin synthase (periplasmic, n-C14:0)
   2 Phosphatidylglycerol (ditetradecanoyl, n-C14:0) <-> Glycerol + Cardiolipin (tetratetradecanoyl, n-C14:0)  (periplasm)

167. Cardiolipin hydrolase (periplasm, n-C14:0)
   Cardiolipin (tetratetradecanoyl, n-C14:0) + H2O -> Phosphatidylglycerol (ditetradecanoyl, n-C14:0) + 1,2-ditetradecanoyl-sn-glycerol 3-phosphate + H+  (periplasm)

168. Phosphatidate phosphatase (periplasmic, n-C14:0)
   H2O + 1,2-ditetradecanoyl-sn-glycerol 3-phosphate -> 1,2-Diacyl-sn-glycerol (ditetradecanoyl, n-C14:0) + Phosphate  (periplasm)

169. Phospholipase A1 (phosphatidate, n-C14:0) (periplasm), EC 3.1.1.32
   H2O + 1,2-ditetradecanoyl-sn-glycerol 3-phosphate -> Tetradecanoate (n-C14:0) + 2-tetradecanoyl-sn-glycerol 3-phosphate  (periplasm)

170. Phospholipase A2 (phosphatidate, n-C14:0) (periplasm), EC 3.1.1.4
   H2O + 1,2-ditetradecanoyl-sn-glycerol 3-phosphate -> Tetradecanoate (n-C14:0) + 1-tetradecanoyl-sn-glycerol 3-phosphate + H+  (periplasm)

171. Lysophospholipase L1 (2-acylglycerophosphotidate, n-C14:0) (periplasm), EC 3.1.1.5
   1-tetradecanoyl-sn-glycerol 3-phosphate + H2O -> Tetradecanoate (n-C14:0) + Glycerol 3-phosphate + H+  (periplasm)

172. Phospholipase A1 (phosphatidylglycerol, n-C14:0) (periplasm)
   H2O + Phosphatidylglycerol (ditetradecanoyl, n-C14:0) -> 2-Acyl-sn-glycero-3-phosphoglycerol (n-C14:0) + Tetradecanoate (n-C14:0) + H+  (periplasm)

173. Phospholipase A2 (phosphatidylglycerol, n-C14:0) (periplasm)
   H2O + Phosphatidylglycerol (ditetradecanoyl, n-C14:0) -> Tetradecanoate (n-C14:0) + H+ + 1-Acyl-sn-glycero-3-phosphoglycerol (n-C14:0)  (periplasm)

174. Lysophospholipase L1 (2-acylglycerophosphoglycerol, n-C14:0) (periplasm)
   1-Acyl-sn-glycero-3-phosphoglycerol (n-C14:0) + H2O -> Tetradecanoate (n-C14:0) + H+ + Glycerophosphoglycerol  (periplasm)

175. Cardiolipin synthase (periplasmic, n-C14:1)
   2 Phosphatidylglycerol (ditetradec-7-enoyl, n-C14:1) <-> Cardiolipin (tetratetradec-7-enoyl, n-C14:1) + Glycerol  (periplasm)

176. Cardiolipin hydrolase (periplasm, n-C14:1)
   Cardiolipin (tetratetradec-7-enoyl, n-C14:1) + H2O -> Phosphatidylglycerol (ditetradec-7-enoyl, n-C14:1) + 1,2-ditetradec-7-enoyl-sn-glycerol 3-phosphate + H+  (periplasm)

177. Phosphatidate phosphatase (periplasmic, n-C14:1)
   H2O + 1,2-ditetradec-7-enoyl-sn-glycerol 3-phosphate -> Phosphate + 1,2-Diacyl-sn-glycerol (ditetradec-7-enoyl, n-C14:1)  (periplasm)

178. Phospholipase A1 (phosphatidate, n-C14:1) (periplasm), EC 3.1.1.32
   H2O + 1,2-ditetradec-7-enoyl-sn-glycerol 3-phosphate -> 2-tetradec-7-enoyl-sn-glycerol 3-phosphate + Tetradecenoate (n-C14:1)  (periplasm)

179. Phospholipase A2 (phosphatidate, n-C14:1) (periplasm), EC 3.1.1.4
   H2O + 1,2-ditetradec-7-enoyl-sn-glycerol 3-phosphate -> Tetradecenoate (n-C14:1) + 1-tetradec-7-enoyl-sn-glycerol 3-phosphate + H+  (periplasm)

180. Lysophospholipase L1 (2-acylglycerophosphotidate, n-C14:1) (periplasm), EC 3.1.1.5
   1-tetradec-7-enoyl-sn-glycerol 3-phosphate + H2O -> Glycerol 3-phosphate + Tetradecenoate (n-C14:1) + H+  (periplasm)

181. Phospholipase A1 (phosphatidylglycerol, n-C14:1) (periplasm)
   H2O + Phosphatidylglycerol (ditetradec-7-enoyl, n-C14:1) -> 2-Acyl-sn-glycero-3-phosphoglycerol (n-C14:1) + Tetradecenoate (n-C14:1) + H+  (periplasm)

182. Phospholipase A2 (phosphatidylglycerol, n-C14:1) (periplasm)
   H2O + Phosphatidylglycerol (ditetradec-7-enoyl, n-C14:1) -> 1-Acyl-sn-glycero-3-phosphoglycerol (n-C14:1) + Tetradecenoate (n-C14:1) + H+  (periplasm)

183. Lysophospholipase L1 (2-acylglycerophosphoglycerol, n-C14:1) (periplasm)
   1-Acyl-sn-glycero-3-phosphoglycerol (n-C14:1) + H2O -> Tetradecenoate (n-C14:1) + H+ + Glycerophosphoglycerol  (periplasm)

184. Cardiolipin synthase (periplasmic, n-C16:0)
   2 Phosphatidylglycerol (dihexadecanoyl, n-C16:0) <-> Cardiolipin (tetrahexadecanoyl, n-C16:0) + Glycerol  (periplasm)

185. Cardiolipin hydrolase (periplasm, n-C16:0)
   Cardiolipin (tetrahexadecanoyl, n-C16:0) + H2O -> Phosphatidylglycerol (dihexadecanoyl, n-C16:0) + 1,2-dihexadecanoyl-sn-glycerol 3-phosphate + H+  (periplasm)

186. Phosphatidate phosphatase (periplasmic, n-C16:0), EC 3.1.3.4
   H2O + 1,2-dihexadecanoyl-sn-glycerol 3-phosphate -> Phosphate + 1,2-Diacyl-sn-glycerol (dihexadecanoyl, n-C16:0)  (periplasm)

187. Phospholipase A1 (phosphatidate, n-C16:0) (periplasm), EC 3.1.1.32
   H2O + 1,2-dihexadecanoyl-sn-glycerol 3-phosphate -> 2-hexadecanoyl-sn-glycerol 3-phosphate + Hexadecanoate (n-C16:0)  (periplasm)

188. Phospholipase A2 (phosphatidate, n-C16:0) (periplasm), EC 3.1.1.4
   H2O + 1,2-dihexadecanoyl-sn-glycerol 3-phosphate -> 1-hexadecanoyl-sn-glycerol 3-phosphate + Hexadecanoate (n-C16:0) + H+  (periplasm)

189. Lysophospholipase L1 (2-acylglycerophosphotidate, n-C16:0) (periplasm), EC 3.1.1.5
   1-hexadecanoyl-sn-glycerol 3-phosphate + H2O -> Hexadecanoate (n-C16:0) + Glycerol 3-phosphate + H+  (periplasm)

190. Apolipoprotein N-acyltransferase (phosphatidylglycerol, periplasm)
   Applipoprotein + Phosphatidylglycerol (dihexadecanoyl, n-C16:0) -> Lipoprotein + 2-Acyl-sn-glycero-3-phosphoglycerol (n-C16:0)  (periplasm)

191. Phospholipase A1 (phosphatidylglycerol, n-C16:0) (periplasm)
   H2O + Phosphatidylglycerol (dihexadecanoyl, n-C16:0) -> Hexadecanoate (n-C16:0) + 2-Acyl-sn-glycero-3-phosphoglycerol (n-C16:0) + H+  (periplasm)

192. Phospholipase A2 (phosphatidylglycerol, n-C16:0) (periplasm)
   H2O + Phosphatidylglycerol (dihexadecanoyl, n-C16:0) -> Hexadecanoate (n-C16:0) + 1-Acyl-sn-glycero-3-phosphoglycerol (n-C16:0) + H+  (periplasm)

193. Lysophospholipase L1 (2-acylglycerophosphoglycerol, n-C16:0) (periplasm)
   1-Acyl-sn-glycero-3-phosphoglycerol (n-C16:0) + H2O -> Hexadecanoate (n-C16:0) + H+ + Glycerophosphoglycerol  (periplasm)

194. Cardiolipin synthase (periplasmic, n-C16:1)
   2 Phosphatidylglycerol (dihexadec-9-enoyl, n-C16:1) <-> Cardiolipin (tetrahexadec-9-enoyl, n-C16:1) + Glycerol  (periplasm)

195. Cardiolipin hydrolase (periplasm, n-C16:1)
   Cardiolipin (tetrahexadec-9-enoyl, n-C16:1) + H2O -> Phosphatidylglycerol (dihexadec-9-enoyl, n-C16:1) + 1,2-dihexadec-9-enoyl-sn-glycerol 3-phosphate + H+  (periplasm)

196. Phosphatidate phosphatase (periplasmic, n-C16:1)
   H2O + 1,2-dihexadec-9-enoyl-sn-glycerol 3-phosphate -> Phosphate + 1,2-Diacyl-sn-glycerol (dihexadec-9-enoyl, n-C16:1)  (periplasm)

197. Phospholipase A1 (phosphatidate, n-C16:1) (periplasm)
   H2O + 1,2-dihexadec-9-enoyl-sn-glycerol 3-phosphate -> Hexadecenoate (n-C16:1) + 2-hexadec-9-enoyl-sn-glycerol 3-phosphate  (periplasm)

198. Phospholipase A2 (phosphatidate, n-C16:1) (periplasm)
   H2O + 1,2-dihexadec-9-enoyl-sn-glycerol 3-phosphate -> 1-hexadec-9-enoyl-sn-glycerol 3-phosphate + Hexadecenoate (n-C16:1) + H+  (periplasm)

199. Lysophospholipase L1 (2-acylglycerophosphotidate, n-C16:1) (periplasm)
   1-hexadec-9-enoyl-sn-glycerol 3-phosphate + H2O -> Glycerol 3-phosphate + Hexadecenoate (n-C16:1) + H+  (periplasm)

200. Phospholipase A1 (phosphatidylglycerol, n-C16:1) (periplasm)
   H2O + Phosphatidylglycerol (dihexadec-9-enoyl, n-C16:1) -> 2-Acyl-sn-glycero-3-phosphoglycerol (n-C16:1) + Hexadecenoate (n-C16:1) + H+  (periplasm)

201. Phospholipase A2 (phosphatidylglycerol, n-C16:1) (periplasm)
   H2O + Phosphatidylglycerol (dihexadec-9-enoyl, n-C16:1) -> 1-Acyl-sn-glycero-3-phosphoglycerol (n-C16:1) + Hexadecenoate (n-C16:1) + H+  (periplasm)

202. Lysophospholipase L1 (2-acylglycerophosphoglycerol, n-C16:1) (periplasm)
   1-Acyl-sn-glycero-3-phosphoglycerol (n-C16:1) + H2O -> Hexadecenoate (n-C16:1) + H+ + Glycerophosphoglycerol  (periplasm)

203. Cardiolipin synthase (periplasmic, n-C18:0)
   2 Phosphatidylglycerol (dioctadecanoyl, n-C18:0) <-> Glycerol + Cardiolipin (tetraoctadecanoyl, n-C18:0)  (periplasm)

204. Cardiolipin hydrolase (periplasm, n-C18:0)
   Cardiolipin (tetraoctadecanoyl, n-C18:0) + H2O -> Phosphatidylglycerol (dioctadecanoyl, n-C18:0) + 1,2-dioctadecanoyl-sn-glycerol 3-phosphate + H+  (periplasm)

205. Phosphatidate phosphatase (periplasmic, n-C18:0)
   H2O + 1,2-dioctadecanoyl-sn-glycerol 3-phosphate -> Phosphate + 1,2-Diacyl-sn-glycerol (dioctadecanoyl, n-C18:0)  (periplasm)

206. Phospholipase A1 (phosphatidate, n-C18:0) (periplasm), EC 3.1.1.32
   H2O + 1,2-dioctadecanoyl-sn-glycerol 3-phosphate -> 2-octadecanoyl-sn-glycerol 3-phosphate + Octadecanoate (n-C18:0)  (periplasm)

207. Phospholipase A2 (phosphatidate, n-C18:0) (periplasm), EC 3.1.1.4
   H2O + 1,2-dioctadecanoyl-sn-glycerol 3-phosphate -> 1-octadecanoyl-sn-glycerol 3-phosphate + Octadecanoate (n-C18:0) + H+  (periplasm)

208. Lysophospholipase L1 (2-acylglycerophosphotidate, n-C18:0) (periplasm), EC 3.1.1.5
   1-octadecanoyl-sn-glycerol 3-phosphate + H2O -> Glycerol 3-phosphate + Octadecanoate (n-C18:0) + H+  (periplasm)

209. Phospholipase A1 (phosphatidylglycerol, n-C18:0) (periplasm)
   H2O + Phosphatidylglycerol (dioctadecanoyl, n-C18:0) -> 2-Acyl-sn-glycero-3-phosphoglycerol (n-C18:0) + Octadecanoate (n-C18:0) + H+  (periplasm)

210. Phospholipase A2 (phosphatidylglycerol, n-C18:0) (periplasm)
   H2O + Phosphatidylglycerol (dioctadecanoyl, n-C18:0) -> 1-Acyl-sn-glycero-3-phosphoglycerol (n-C18:0) + Octadecanoate (n-C18:0) + H+  (periplasm)

211. Lysophospholipase L1 (2-acylglycerophosphoglycerol, n-C18:0) (periplasm)
   1-Acyl-sn-glycero-3-phosphoglycerol (n-C18:0) + H2O -> Octadecanoate (n-C18:0) + H+ + Glycerophosphoglycerol  (periplasm)

212. Cardiolipin synthase (periplasmic, n-C18:1)
   2 Phosphatidylglycerol (dioctadec-11-enoyl, n-C18:1) <-> Glycerol + Cardiolipin (tetraoctadec-11-enoyl, n-C18:1)  (periplasm)

213. Cardiolipin hydrolase (periplasm, n-C18:1)
   Cardiolipin (tetraoctadec-11-enoyl, n-C18:1) + H2O -> Phosphatidylglycerol (dioctadec-11-enoyl, n-C18:1) + 1,2-dioctadec-11-enoyl-sn-glycerol 3-phosphate + H+  (periplasm)

214. Phosphatidate phosphatase (periplasmic, n-C18:1)
   H2O + 1,2-dioctadec-11-enoyl-sn-glycerol 3-phosphate -> Phosphate + 1,2-Diacyl-sn-glycerol (dioctadec-11-enoyl, n-C18:1)  (periplasm)

215. Phospholipase A1 (phosphatidate, n-C18:1) (periplasm)
   H2O + 1,2-dioctadec-11-enoyl-sn-glycerol 3-phosphate -> Octadecenoate (n-C18:1) + 2-octadec-11-enoyl-sn-glycerol 3-phosphate  (periplasm)

216. Phospholipase A2 (phosphatidate, n-C18:1) (periplasm)
   H2O + 1,2-dioctadec-11-enoyl-sn-glycerol 3-phosphate -> Octadecenoate (n-C18:1) + 1-octadec-11-enoyl-sn-glycerol 3-phosphate + H+  (periplasm)

217. Lysophospholipase L1 (2-acylglycerophosphotidate, n-C18:1) (periplasm)
   1-octadec-11-enoyl-sn-glycerol 3-phosphate + H2O -> Octadecenoate (n-C18:1) + Glycerol 3-phosphate + H+  (periplasm)

218. Phospholipase A1 (phosphatidylglycerol, n-C18:1) (periplasm)
   H2O + Phosphatidylglycerol (dioctadec-11-enoyl, n-C18:1) -> Octadecenoate (n-C18:1) + H+ + 2-Acyl-sn-glycero-3-phosphoglycerol (n-C18:1)  (periplasm)

219. Phospholipase A2 (phosphatidylglycerol, n-C18:1) (periplasm)
   H2O + Phosphatidylglycerol (dioctadec-11-enoyl, n-C18:1) -> Octadecenoate (n-C18:1) + H+ + 1-Acyl-sn-glycero-3-phosphoglycerol (n-C18:1)  (periplasm)

220. Lysophospholipase L1 (2-acylglycerophosphoglycerol, n-C18:1) (periplasm)
   1-Acyl-sn-glycero-3-phosphoglycerol (n-C18:1) + H2O -> Octadecenoate (n-C18:1) + H+ + Glycerophosphoglycerol  (periplasm)

221. Phosphatidylglycerol phosphate phosphatase (periplasm, n-C14:0)
   H2O + Phosphatidylglycerophosphate (ditetradecanoyl, n-C14:0) -> Phosphatidylglycerol (ditetradecanoyl, n-C14:0) + Phosphate  (periplasm)

222. Phosphatidylglycerol phosphate phosphatase (periplasm, n-C14:1)
   H2O + Phosphatidylglycerophosphate (ditetradec-7-enoyl, n-C14:1) -> Phosphatidylglycerol (ditetradec-7-enoyl, n-C14:1) + Phosphate  (periplasm)

223. Phosphatidylglycerol phosphate phosphatase (periplasm, n-C16:0), EC 3.1.3.27
   H2O + Phosphatidylglycerophosphate (dihexadecanoyl, n-C16:0) -> Phosphate + Phosphatidylglycerol (dihexadecanoyl, n-C16:0)  (periplasm)

224. Phosphatidylglycerol phosphate phosphatase (periplasm, n-C16:1), EC 3.1.3.27
   H2O + Phosphatidylglycerophosphate (dihexadec-9-enoyl, n-C16:1) -> Phosphatidylglycerol (dihexadec-9-enoyl, n-C16:1) + Phosphate  (periplasm)

225. Phosphatidylglycerol phosphate phosphatase (periplasm, n-C18:0), EC 3.1.3.27
   H2O + Phosphatidylglycerophosphate (dioctadecanoyl, n-C18:0) -> Phosphate + Phosphatidylglycerol (dioctadecanoyl, n-C18:0)  (periplasm)

226. Phosphatidylglycerol phosphate phosphatase (periplasm, n-C18:1), EC 3.1.3.27
   H2O + Phosphatidylglycerophosphate (dioctadec-11-enoyl, n-C18:1) -> Phosphatidylglycerol (dioctadec-11-enoyl, n-C18:1) + Phosphate  (periplasm)

227. Phospholipase A1 (phosphatidylethanolamine, n-C12:0) (periplasm)
   H2O + Phosphatidylethanolamine (didodecanoyl, n-C12:0) -> Dodecanoate (n-C12:0) + 2-Acyl-sn-glycero-3-phosphoethanolamine (n-C12:0) + H+  (periplasm)

228. Phospholipase A1 (phosphatidylethanolamine, n-C14:0) (periplasm)
   H2O + Phosphatidylethanolamine (ditetradecanoyl, n-C14:0) -> Tetradecanoate (n-C14:0) + 2-Acyl-sn-glycero-3-phosphoethanolamine (n-C14:0) + H+  (periplasm)

229. Phospholipase A1 (phosphatidylethanolamine, n-C14:1) (periplasm)
   H2O + Phosphatidylethanolamine (ditetradec-7-enoyl, n-C14:1) -> Tetradecenoate (n-C14:1) + 2-Acyl-sn-glycero-3-phosphoethanolamine (n-C14:1) + H+  (periplasm)

230. Phospholipase A1 (phosphatidylethanolamine, n-C16:0) (periplasm), EC 3.1.1.32
   H2O + Phosphatidylethanolamine (dihexadecanoyl, n-C16:0) -> 2-Acyl-sn-glycero-3-phosphoethanolamine (n-C16:0) + Hexadecanoate (n-C16:0) + H+  (periplasm)

231. Phospholipase A1 (phosphatidylethanolamine, n-C16:1) (periplasm)
   H2O + Phosphatidylethanolamine (dihexadec-9enoyl, n-C16:1) -> 2-Acyl-sn-glycero-3-phosphoethanolamine (n-C16:1) + Hexadecenoate (n-C16:1) + H+  (periplasm)

232. Phospholipase A1 (phosphatidylethanolamine, n-C18:0) (periplasm), EC 3.1.1.32
   H2O + Phosphatidylethanolamine (dioctadecanoyl, n-C18:0) -> 2-Acyl-sn-glycero-3-phosphoethanolamine (n-C18:0) + Octadecanoate (n-C18:0) + H+  (periplasm)

233. Phospholipase A1 (phosphatidylethanolamine, n-C18:1) (periplasm)
   H2O + Phosphatidylethanolamine (dioctadec-11-enoyl, n-C18:1) -> Octadecenoate (n-C18:1) + 2-Acyl-sn-glycero-3-phosphoethanolamine (n-C18:1) + H+  (periplasm)

234. Phospholipase A2 (phosphatidylethanolamine, n-C12:0) (periplasm)
   H2O + Phosphatidylethanolamine (didodecanoyl, n-C12:0) -> Dodecanoate (n-C12:0) + 1-Acyl-sn-glycero-3-phosphoethanolamine (n-C12:0) + H+  (periplasm)

235. Lysophospholipase L1 (2-acylglycerophosphoethanolamine, n-C12:0) (periplasm)
   1-Acyl-sn-glycero-3-phosphoethanolamine (n-C12:0) + H2O -> Dodecanoate (n-C12:0) + H+ + Sn-Glycero-3-phosphoethanolamine  (periplasm)

236. Glycerophosphodiester phosphodiesterase (Glycerophosphoethanolamine), EC 3.1.4.2, 3.1.4.46
   Sn-Glycero-3-phosphoethanolamine + H2O -> Ethanolamine + Glycerol 3-phosphate + H+  (periplasm)

237. Phospholipase A2 (phosphatidylethanolamine, n-C14:0) (periplasm)
   H2O + Phosphatidylethanolamine (ditetradecanoyl, n-C14:0) -> Tetradecanoate (n-C14:0) + 1-Acyl-sn-glycero-3-phosphoethanolamine (n-C14:0) + H+  (periplasm)

238. Lysophospholipase L1 (2-acylglycerophosphoethanolamine, n-C14:0) (periplasm)
   1-Acyl-sn-glycero-3-phosphoethanolamine (n-C14:0) + H2O -> Tetradecanoate (n-C14:0) + H+ + Sn-Glycero-3-phosphoethanolamine  (periplasm)

239. Phospholipase A2 (phosphatidylethanolamine, n-C14:1) (periplasm)
   H2O + Phosphatidylethanolamine (ditetradec-7-enoyl, n-C14:1) -> 1-Acyl-sn-glycero-3-phosphoethanolamine (n-C14:1) + Tetradecenoate (n-C14:1) + H+  (periplasm)

240. Lysophospholipase L1 (2-acylglycerophosphoethanolamine, n-C14:1) (periplasm)
   1-Acyl-sn-glycero-3-phosphoethanolamine (n-C14:1) + H2O -> Tetradecenoate (n-C14:1) + H+ + Sn-Glycero-3-phosphoethanolamine  (periplasm)

241. Phospholipase A2 (phosphatidylethanolamine, n-C16:0) (periplasm)
   H2O + Phosphatidylethanolamine (dihexadecanoyl, n-C16:0) -> Hexadecanoate (n-C16:0) + 1-Acyl-sn-glycero-3-phosphoethanolamine (n-C16:0) + H+  (periplasm)

242. Lysophospholipase L1 (2-acylglycerophosphoethanolamine, n-C16:0) (periplasm)
   1-Acyl-sn-glycero-3-phosphoethanolamine (n-C16:0) + H2O -> Hexadecanoate (n-C16:0) + H+ + Sn-Glycero-3-phosphoethanolamine  (periplasm)

243. Phospholipase A2 (phosphatidylethanolamine, n-C16:1) (periplasm)
   H2O + Phosphatidylethanolamine (dihexadec-9enoyl, n-C16:1) -> 1-Acyl-sn-glycero-3-phosphoethanolamine (n-C16:1) + Hexadecenoate (n-C16:1) + H+  (periplasm)

244. Lysophospholipase L1 (2-acylglycerophosphoethanolamine, n-C16:1) (periplasm)
   1-Acyl-sn-glycero-3-phosphoethanolamine (n-C16:1) + H2O -> Hexadecenoate (n-C16:1) + H+ + Sn-Glycero-3-phosphoethanolamine  (periplasm)

245. Phospholipase A2 (phosphatidylethanolamine, n-C18:0) (periplasm)
   H2O + Phosphatidylethanolamine (dioctadecanoyl, n-C18:0) -> 1-Acyl-sn-glycero-3-phosphoethanolamine (n-C18:0) + Octadecanoate (n-C18:0) + H+  (periplasm)

246. Lysophospholipase L1 (2-acylglycerophosphoethanolamine, n-C18:0) (periplasm)
   1-Acyl-sn-glycero-3-phosphoethanolamine (n-C18:0) + H2O -> Octadecanoate (n-C18:0) + H+ + Sn-Glycero-3-phosphoethanolamine  (periplasm)

247. Phospholipase A2 (phosphatidylethanolamine, n-C18:1) (periplasm)
   H2O + Phosphatidylethanolamine (dioctadec-11-enoyl, n-C18:1) -> Octadecenoate (n-C18:1) + 1-Acyl-sn-glycero-3-phosphoethanolamine (n-C18:1) + H+  (periplasm)

248. Lysophospholipase L1 (2-acylglycerophosphoethanolamine, n-C18:1) (periplasm)
   1-Acyl-sn-glycero-3-phosphoethanolamine (n-C18:1) + H2O -> Octadecenoate (n-C18:1) + H+ + Sn-Glycero-3-phosphoethanolamine  (periplasm)

Subsystem: Glycerophospholipid metabolism